Cardiolipin Biosynthesis CL(i-14:0/i-16:0/a-13:0/i-14:0) (SMP0062981, PW063940)

Organism: Homo sapiens
Category: Disease

Summary
Cardiolipin (CL) is an important component of the inner mitochondrial membrane where it constitutes about 20% of the total lipid composition. It is essential for the optimal function of numerous enzymes that are involved in mitochondrial energy metabolism. (Wikipedia) Cardiolipin biosynthesis occurs mainly in the mitochondria, but there also exists an alternative synthesis route for CDP-diacylglycerol that takes place in the endoplasmic reticulum. This second route may supplement this pathway. All membrane-localized enzymes are coloured dark green in the image. First, dihydroxyacetone phosphate (or glycerone phosphate) from glycolysis is used by the cytosolic enzyme glycerol-3-phosphate dehydrogenase [NAD(+)] to synthesize sn-glycerol 3-phosphate. Second, the mitochondrial outer membrane enzyme glycerol-3-phosphate acyltransferase esterifies an acyl-group to the sn-1 position of sn-glycerol 3-phosphate to form 1-acyl-sn-glycerol 3-phosphate (lysophosphatidic acid or LPA). Third, the enzyme 1-acyl-sn-glycerol-3-phosphate acyltransferase converts LPA into phosphatidic acid (PA or 1,2-diacyl-sn-glycerol 3-phosphate) by esterifying an acyl-group to the sn-2 position of the glycerol backbone. PA is then transferred to the inner mitochondrial membrane to continue cardiolipin synthesis. Fourth, magnesium-dependent phosphatidate cytidylyltransferase catalyzes the conversion of PA into CDP-diacylglycerol. Fifth, CDP-diacylglycerol--glycerol-3-phosphate 3-phosphatidyltransferase synthesizes phosphatidylglycerophosphate (PGP). Sixth, phosphatidylglycerophosphatase and protein-tyrosine phosphatase dephosphorylates PGP to form phosphatidylglycerol (PG). Last, cardiolipin synthase catalyzes the synthesis of cardiolipin by transferring a phosphatidyl group from a second CDP-diacylglycerol to PG. It requires a divalent metal cation cofactor. Newly synthesized cardiolipins undergo remodeling, a process carried out by the enzyme tafazzin. A mutated tafazzin gene disrupts this post-synthetic remodeling and causes Barth syndrome (BTHS), an X-linked human disease (PMID: 16973164). BTHS patients seem to lack acyl specificity and consequently, many potential cardiolipin species can exist (PMID: 16226238).

Proteins
Phosphatidate cytidylyltransferase 2 (CDS2, O95674); Cardiolipin synthase (CRLS1, Q9UJA2); CDP-diacylglycerol--glycerol-3-phosphate 3-phosphatidyltransferase, mitochondrial (PGS1, Q32NB8); Glycerol-3-phosphate acyltransferase 1, mitochondrial (GPAM, Q9HCL2); Glycerol-3-phosphate dehydrogenase [NAD(+)], cytoplasmic (GPD1, P21695); Phosphatidylglycerophosphatase and protein-tyrosine phosphatase 1 (PTPMT1, Q8WUK0); 1-acyl-sn-glycerol-3-phosphate acyltransferase epsilon (AGPAT5, Q9NUQ2)

Metabolites
CDP-DG(a-13:0/i-14:0); CDP-DG(i-14:0/i-16:0); CL(i-14:0/i-16:0/a-13:0/i-14:0); Coenzyme A; Cytidine monophosphate; Cytidine triphosphate; Dihydroxyacetone phosphate; Glycerol 3-phosphate; Hydrogen Ion; Isohexadecanoyl-CoA; Isotetradecanoyl-CoA; LPA(i-14:0/0:0); NAD; NADH; PA(i-14:0/i-16:0); PG(i-14:0/i-16:0); PGP(i-14:0/i-16:0); Phosphate; Pyrophosphate; Water

Reactions
1. NADH + Dihydroxyacetone phosphate + Hydrogen Ion => NAD + Glycerol 3-phosphate; catalysed by Glycerol-3-phosphate dehydrogenase [NAD(+)], cytoplasmic (GPD1)
2. Isotetradecanoyl-CoA + Glycerol 3-phosphate => Coenzyme A + LPA(i-14:0/0:0); catalysed by Glycerol-3-phosphate acyltransferase 1, mitochondrial (GPAM)
3. LPA(i-14:0/0:0) + Isohexadecanoyl-CoA => Coenzyme A + PA(i-14:0/i-16:0); catalysed by 1-acyl-sn-glycerol-3-phosphate acyltransferase epsilon (AGPAT5)
4. Cytidine triphosphate + PA(i-14:0/i-16:0) => CDP-DG(i-14:0/i-16:0) + Pyrophosphate; catalysed by Phosphatidate cytidylyltransferase 2 (CDS2); EC 2.7.7.41
5. CDP-DG(i-14:0/i-16:0) + Glycerol 3-phosphate => Cytidine monophosphate + PGP(i-14:0/i-16:0); catalysed by CDP-diacylglycerol--glycerol-3-phosphate 3-phosphatidyltransferase, mitochondrial (PGS1); EC 2.7.8.5
6. Water + PGP(i-14:0/i-16:0) => PG(i-14:0/i-16:0) + Phosphate; catalysed by Phosphatidylglycerophosphatase and protein-tyrosine phosphatase 1 (PTPMT1)
7. PG(i-14:0/i-16:0) + CDP-DG(a-13:0/i-14:0) => Cytidine monophosphate + CL(i-14:0/i-16:0/a-13:0/i-14:0); catalysed by Cardiolipin synthase (CRLS1)

Linked pathways
Glycolysis via Dihydroxyacetone phosphate

References
PMID 16678169, PMID 21173190, PMID 22409430, PMID 18238778, PMID 16460752, PMID 24549054, PMID 7772607, PMID 14702039, PMID 17974005